PWY-8359 in an organism or community that the file does not name
Subsystem of Mada85 (Talon-Jost/SynCom), a genome-scale metabolic model of an organism or community that the file does not name. It holds 5 reactions and 5 genes.

reaction | equation | compartment | EC | gene rule | PMID
rxn00953_c0: L-Serine hydro-lyase (adding homocysteine) | L-Serine + Homocysteine <-> H2O + Cystathionine | cytosol | 4.2.1.22, 4.2.1.21 | gnl_DSMZ_unitig_0_quiver_consensus_2574755_2573382 | -
rxn03380_c0: L-Serine hydro-lyase (adding homocysteine) | L-Serine + Selenohomocysteine <-> H2O + Selenocystathionine | cytosol | 4.2.1.22, 4.2.1.21 | gnl_DSMZ_unitig_0_quiver_consensus_2574755_2573382 | -
rxn15167_c0: L-serine hydro-lyase (adding homocysteine; L-cystathionine-forming) | L-Serine + Homocysteine <-> H2O + (2R)-2-azaniumyl-4-{[(2R)-2-azaniumyl-2-carboxylatoethyl]sulfanyl}butanoate | cytosol | 4.2.1.22, 4.2.1.21 | gnl_DSMZ_unitig_0_quiver_consensus_2574755_2573382 | -
rxn00651_c0: L-cysteine hydrogen-sulfide-lyase (adding sulfite; L-cysteate-forming) | L-Cysteine + Sulfite -> H+ + H2S + L-Cysteate | cytosol | 4.4.1.10 | gnl_DSMZ_unitig_0_quiver_consensus_1164917_1166221 or gnl_DSMZ_unitig_0_quiver_consensus_1931995_1930985 or gnl_DSMZ_unitig_0_quiver_consensus_2573318_2572194 or gnl_DSMZ_unitig_0_quiver_consensus_966678_965632 | -
rxn05909_c0: L-serine hydro-lyase (adding hydrogen sulfide, L-cysteine-forming) | H+ + L-Serine + H2S <-> H2O + L-Cysteine | cytosol | 4.2.1.22, 4.2.1.21 | gnl_DSMZ_unitig_0_quiver_consensus_2574755_2573382 | -

Genes: gnl_DSMZ_unitig_0_quiver_consensus_1164917_1166221, gnl_DSMZ_unitig_0_quiver_consensus_1931995_1930985, gnl_DSMZ_unitig_0_quiver_consensus_2573318_2572194, gnl_DSMZ_unitig_0_quiver_consensus_966678_965632, gnl_DSMZ_unitig_0_quiver_consensus_2574755_2573382